AGORA2 Campylobacter coli 2685: Purine synthesis
Organism: Campylobacter coli 2685
11 reactions and 15 genes.

1. adenylsuccinate lyase (ADSL1r), EC 4.3.2.2
   N6-(1,2-Dicarboxyethyl)-AMP ⇌ AMP + Fumarate  (cytosol)
   Genes: (purB or WP_002779069.1 or WP_002794255.1 or CCO112_RS06800 or CCO112_RS02795) or (WP_002779069.1 or CCO112_RS02795 or CCO112_RS06800 or WP_002794255.1 or purB)

2. adenylosuccinate lyase (ADSL2r), EC 4.3.2.2
   (S)-2-[5-Amino-1-(5-phospho-D-ribosyl)imidazole-4-carboxamido]succinate ⇌ 5-Amino-1-(5-Phospho-D-ribosyl)imidazole-4-carboxamide + Fumarate  (cytosol)
   Genes: (WP_002779069.1 or CCO112_RS06800 or CCO112_RS02795 or WP_002794255.1 or purB) or (purB or CCO112_RS06800 or CCO112_RS02795 or WP_002794255.1 or WP_002779069.1)

3. Phosphoribosylaminoimidazolecarboxamide Formyltransferase (AICART), EC 2.1.2.3
   10-Formyltetrahydrofolate + 5-Amino-1-(5-Phospho-D-ribosyl)imidazole-4-carboxamide ⇌ 5-Formamido-1-(5-phospho-D-ribosyl)imidazole-4-carboxamide + 5,6,7,8-Tetrahydrofolate  (cytosol)
   Genes: 887318.3.649_12.peg

4. IMP Cyclohydrolase (IMPC), EC 2.1.2.3, 3.5.4.10
   H2O + IMP ⇌ 5-Formamido-1-(5-phospho-D-ribosyl)imidazole-4-carboxamide  (cytosol)
   Genes: 887318.3.649_12.peg

5. Glutamine Phosphoribosyldiphosphate Amidotransferase (GLUPRT), EC 2.4.2.14
   L-glutamine + H2O + 5-Phospho-alpha-D-ribose 1-diphosphate → L-glutamate + Diphosphate + 5-Phospho-beta-D-ribosylamine  (cytosol)
   Genes: 887318.3.1730.peg

6. phosphoribosylglycinamide synthetase (PRAGS), EC 6.3.4.13
   ATP + Glycine + 5-Phospho-beta-D-ribosylamine → ADP + N1-(5-Phospho-D-ribosyl)glycinamide + H+ + phosphate  (cytosol)
   Genes: 887318.3.795.peg

7. phosphoribosylglycinamide formyltransferase, irreversible (GARFTi), EC 2.1.2.2
   10-Formyltetrahydrofolate + N1-(5-Phospho-D-ribosyl)glycinamide → N2-Formyl-N1-(5-phospho-D-ribosyl)glycinamide + H+ + 5,6,7,8-Tetrahydrofolate  (cytosol)
   Genes: 887318.3.736_3.peg

8. Phosphoribosylformylglycinamidine Synthase (PRFGS), EC 6.3.5.3
   ATP + N2-Formyl-N1-(5-phospho-D-ribosyl)glycinamide + L-glutamine + H2O → ADP + 2-(Formamido)-N1-(5-phospho-D-ribosyl)acetamidine + L-glutamate + H+ + phosphate  (cytosol)
   Genes: 887318.3.387_6.peg or 887318.3.388_7.peg or 887318.3.651_5.peg

9. phosphoribosylaminoimidazole synthase (PRAIS), EC 6.3.3.1
   ATP + 2-(Formamido)-N1-(5-phospho-D-ribosyl)acetamidine → ADP + 5-amino-1-(5-phospho-D-ribosyl)imidazole + 2 H+ + phosphate  (cytosol)
   Genes: 887318.3.817_8.peg

10. Phosphoribosylaminoimidazole carboxylase (AIRC4), EC 4.1.1.21
   5-amino-1-(5-phospho-D-ribosyl)imidazole + ATP + Bicarbonate → 5-amino-1-(5-phospho-D-ribosyl)imidazole-4-carboxylate + ADP + H+ + phosphate  (cytosol)
   Genes: 887318.3.52_22.peg

11. phosphoribosylaminoimidazolesuccinocarboxamide synthase (PRASCSi), EC 6.3.2.6
   5-amino-1-(5-phospho-D-ribosyl)imidazole-4-carboxylate + L-aspartate + ATP → (S)-2-[5-Amino-1-(5-phospho-D-ribosyl)imidazole-4-carboxamido]succinate + ADP + H+ + phosphate  (cytosol)
   Genes: 887318.3.389_10.peg